A KEGG organism pathway
Organism: Mycobacterium tuberculosis CAS/NITR204 (Prokaryotes > Bacteria > Actinomycetota > Mycobacterium)
The steps and any description are KEGG's general ones. This genome's genes are matched to them by orthology.

Genes:
* secY (J113_05150): preprotein translocase subunit SecY [K03076]
* secE (J113_04560): preprotein translocase subunit SecE [K03073]
* J113_10045: preprotein translocase subunit secG [K03075]
* secD (J113_18060): preprotein translocase subunit SecD [K03072]
* secF (J113_18055): preprotein translocase subunit SecF [K03074]
* yajC (J113_18065): preprotein translocase subunit YajC [K03210]
* J113_27385: inner membrane protein translocase component YidC [K03217]
* J113_20190: signal recognition particle protein [K03106; EC 3.6.5.4]
* tatA (J113_14490): twin arginine translocase protein [K03116]
* J113_08585: sec-independent translocase [K03117]
* J113_14485: Sec-independent protein translocasetransmembrane protein [K03118]
* J113_20115: signal peptidase I [K03100; EC 3.4.21.89]
* J113_10765: lipoprotein signal peptidase [K03101; EC 3.4.23.36]

Name of this pathway: Protein export - Mycobacterium tuberculosis CAS/NITR204
KEGG pathway mtuc03060
Class: Genetic Information Processing > Folding, sorting and degradation
